ROS detoxification in Homo sapiens
Subsystem of ecModel_batch (SysBioChalmers/EnzymeConstrained_humanModels), a genome-scale metabolic model of Homo sapiens. It holds 14 reactions and 5 genes.

- bilirubin + bilirubin-bisglucuronoside -> 2 bilirubin-monoglucuronoside in the endoplasmic reticulum. HMR_4767 (EC 2.4.1.95), no gene assigned.
- 2 H2O2 -> 2 H2O + O2 in the endoplasmic reticulum. Catalase, no gene assigned.
- 2 H+ + 2 O2- -> pmet_HMR_3960 in the cytosol. (arm), encoded by SOD3 or SOD2 or SOD1 or ENSG00000285441.
- pmet_HMR_3960 [cytosol] + 1.3889e-08 prot_P08294 [extracellular] -> H2O2 [cytosol] + O2 [cytosol]. (No1), encoded by SOD3.
- pmet_HMR_3960 [cytosol] + 1.3889e-08 prot_P04179 [extracellular] -> H2O2 [cytosol] + O2 [cytosol]. (No2), encoded by SOD2.
- pmet_HMR_3960 [cytosol] + 1.3889e-08 prot_P00441 [extracellular] -> H2O2 [cytosol] + O2 [cytosol]. (No3), encoded by SOD1.
- 2 H2O2 [cytosol] + 2.5602e-09 prot_P04040 [extracellular] -> 2 H2O [cytosol] + O2 [cytosol]. (No1), encoded by CAT.
- 2 H2O2 [mitochondria] + 2.5602e-09 prot_P04040 [extracellular] -> 2 H2O [mitochondria] + O2 [mitochondria]. (No1), encoded by CAT.
- 2 H+ + 2 O2- + 1.3889e-08 prot_P08294 -> H2O2 + O2 in the extracellular. (No1), encoded by SOD3.
- 2 H+ [mitochondria] + 2 O2- [mitochondria] + 1.3889e-08 prot_P04179 [extracellular] -> H2O2 [mitochondria] + O2 [mitochondria]. (No1), encoded by SOD2.
- 2 H+ [nucleus] + 2 O2- [nucleus] + 1.3889e-08 prot_P00441 [extracellular] -> H2O2 [nucleus] + O2 [nucleus]. (No1), encoded by SOD1.
- 2 H+ [peroxisome] + 2 O2- [peroxisome] + 1.3889e-08 prot_P00441 [extracellular] -> H2O2 [peroxisome] + O2 [peroxisome]. (No1), encoded by SOD1.
- hydroxide -> hydroxyl radical in the cytosol. HMR_6608, no gene assigned.
- hydroxyl radical -> hydroxide in the cytosol. (reversible), no gene assigned.